Fatty Acid Degradation in Bacillus jeddahensis JCE
Subsystem of EMBL GEMs Bacillus jeddahensis JCE, a genome-scale metabolic model of Bacillus jeddahensis JCE. It holds 3 reactions and 8 genes.
The model file names no subsystems; reactions are grouped by the subsystem or pathway that their identifiers have in BiGG, VMH, KEGG or MetaCyc, so a group may be only a fragment of its pathway.

1. Acyl-CoA dehydrogenase (butanoyl-CoA) (ACOAD1), EC 1.3.99.2
   Crotonoyl-CoA + H+ + NADH → Butanoyl-CoA + NAD+  (cytosol)
   Genes: WP_040203954.1 or WP_040206928.1 or WP_040206929.1 or WP_040207969.1 or WP_040208688.1

2. Acyl-CoA dehydrogenase (hexanoyl-CoA) (ACOAD2), EC 1.3.1.44
   H+ + Trans-Hex-2-enoyl-CoA + NADH → Hexanoyl-CoA (n-C6:0CoA) + NAD+  (cytosol)
   Genes: WP_040206928.1 or WP_040206929.1

3. Fatty acid  CoA ligase  tetradecanoate (FACOAL140)
   ATP + CoA + Tetradecanoate (n-C14:0) → AMP + Diphosphate + Tetradecanoyl-CoA (n-C14:0CoA)  (cytosol)
   Genes: WP_040204472.1 or WP_040207721.1 or WP_040208660.1